Model Exported from COBRA Toolbox (emilpaulitz/PCM): genome-scale metabolic model of an organism or community that the file does not name
File Physcomitrium_patens.pcm.v1.xml in the GitHub repository emilpaulitz/PCM.

The model has 1135 reactions, 1121 metabolites and 1002 genes. Metabolites by compartment: chloroplast 838, chloroplastMembrane 97, plastoglobuli 96, cytosol 77, outerChloroplastEnvelopeMembrane 12, thylakoidLumen 1.

Subsystems (reactions, genes):
- SLIME pseudo reaction: 210, 0
- transport: 82, 0
- Reactions with no subsystem: 73, 167
- export: 52, 0
- 2-Oxocarboxylic acid metabolism: 43, 46
- Nucleotide metabolism: 38, 50
- fatty acid synthesis: 38, 18
- Purine metabolism: 30, 51
- Pyrimidine metabolism: 26, 53
- Arginine and proline metabolism: 25, 60
- import: 25, 0
- Carotenoid metabolism: 24, 4
- Cysteine and methionine metabolism: 23, 26
- Starch and sucrose metabolism: 22, 45
- porphyrin and chlorophyll metabolism: 21, 21
- exchange: 21, 0
- Valine, leucine and isoleucine biosynthesis: 20, 14
- Aminoacyl-tRNA biosynthesis: 20, 12
- Glycine, serine and threonine metabolism: 18, 38
- galactolipid synthesis, prokaryotic pathway: 18, 3
- Calvin-Benson cycle: 16, 52
- terpenoid backbone biosynthesis: 16, 34
- Ubiquinone and other terpenoid-quinone biosynthesis: 16, 7
- Alanine, aspartate and glutamate metabolism: 15, 47
- Glycolysis / Gluconeogenesis: 14, 31
- pseudo reaction: 13, 0
- Histidine metabolism: 13, 9
- Pyruvate metabolism: 12, 27
- Phenylalanine, tyrosine and tryptophan biosynthesis: 12, 23
- Valine, leucine and isoleucine degradation: 12, 35
- Riboflavin metabolism: 11, 4
- MetaCyc:glycolysis I (from glucose 6-phosphate): 11, 32
- Fructose and mannose metabolism: 11, 34
- MetaCyc:Calvin-Benson-Bassham cycle: 11, 49
- Phylloquinone biosynthesis: 11, 0
- Glyoxylate and dicarboxylate metabolism: 10, 14
- MetaCyc:gluconeogenesis I: 10, 28
- MetaCyc:glycolysis II (from fructose 6-phosphate): 10, 30
- Galactose metabolism: 10, 13
- MetaCyc:L-histidine biosynthesis: 10, 5
- MetaCyc:L-arginine biosynthesis II (acetyl cycle): 10, 20
- Pantothenate and CoA biosynthesis: 10, 8
- Nicotinate and nicotinamide metabolism: 9, 38
- MetaCyc:glycolysis IV: 8, 27
- MetaCyc:methylerythritol phosphate pathway II: 8, 17
- Strigol biosynthesis: 8, 4
- Glutathione metabolism: 7, 9
- MetaCyc:L-lysine biosynthesis VI: 7, 7
- MetaCyc:Rubisco shunt: 7, 30
- Pentose phosphate pathway: 7, 15
- MetaCyc:sucrose biosynthesis I (from photosynthesis): 7, 26
- Oxidative phosphate pentose cycle: 7, 28
- Shikimate Pathway: 7, 5
- IMP synthesis: 7, 5
- Ascorbate and aldarate metabolism: 7, 19
- Tryptophan metabolism: 7, 39
- MetaCyc:2-carboxy-1,4-naphthoquinol biosynthesis: 7, 0
- MetaCyc:sucrose biosynthesis II: 6, 15
- photorespiration: 6, 10
- Lysine biosynthesis: 6, 5
- MetaCyc:NAD de novo biosynthesis I: 6, 5
- Propanoate metabolism: 6, 5
- MetaCyc:L-leucine biosynthesis: 6, 6
- Lightreactions: 6, 55
- starch degradation: 6, 9
- terpenoid backbone biosynthesis, MEP/DOXP pathway: 6, 14
- THF biosynthesis: 6, 0
- Tyrosine metabolism: 6, 14
- MetaCyc:1,4-dihydroxy-2-naphthoate biosynthesis II (plants): 6, 0
- Biosynthesis of various nucleotide sugars: 6, 16
- MetaCyc:UDP-N-acetyl-D-glucosamine biosynthesis II: 5, 10
- MetaCyc:TCA cycle variation V (plant): 5, 7
- MetaCyc:flavin biosynthesis I (bacteria and plants): 5, 1
- MetaCyc:L-tryptophan biosynthesis: 5, 20
- Inositol phosphate metabolism: 5, 5
- MetaCyc:L-valine biosynthesis: 5, 4
- MetaCyc:chorismate biosynthesis from 3-dehydroquinate: 5, 1
- MetaCyc:L-ornithine biosynthesis I: 5, 6
- Selenocompound metabolism: 5, 9
- MetaCyc:methylerythritol phosphate pathway I: 5, 15
- ABA precursors: 5, 0
- MetaCyc:D-galactose degradation I (Leloir pathway): 5, 4
- starch synthesis: 5, 15
- galactolipid synthesis, eukaryotic pathway: 5, 2
- lipid remodeling, cold stress: 5, 0
- MetaCyc:tetrahydrofolate biosynthesis II: 5, 4
- Plastoquinone biosynthesis: 5, 6
- MetaCyc:vitamin E biosynthesis (tocopherols): 5, 6
- Butanoate metabolism: 5, 19
- Nitrogen metabolism: 4, 9
- MetaCyc:pyrimidine ribonucleotides interconversion: 4, 5
- MetaCyc:L-citrulline biosynthesis: 4, 9
- Water-water cycle: 4, 49
- MetaCyc:glucose and glucose-1-phosphate degradation: 4, 4
- MetaCyc:TCA cycle II (plants and fungi): 4, 7
- glycerophospholipid metabolism: 4, 6
- MetaCyc:gamma-glutamyl cycle (plant pathway): 4, 5
- MetaCyc:5-aminoimidazole ribonucleotide biosynthesis I: 4, 4
- MetaCyc:L-arginine biosynthesis I (via L-ornithine): 4, 11
- MetaCyc:urea cycle: 4, 12
- Glucosinolate biosynthesis: 4, 2
- MetaCyc:L-leucine degradation I: 4, 14
- MetaCyc:inosine-5'-phosphate biosynthesis II: 4, 4
- MetaCyc:UMP biosynthesis I: 4, 8
- MetaCyc:L-isoleucine degradation I: 4, 11
- MetaCyc:tetrapyrrole biosynthesis I (from glutamate): 4, 3
- MetaCyc:starch biosynthesis: 4, 12
- MetaCyc:sucrose degradation II (sucrose synthase): 4, 8
- MetaCyc:3,8-divinyl-chlorophyllide a biosynthesis I (aerobic, light-dependent): 4, 6
- MetaCyc:dTDP-beta-L-rhamnose biosynthesis: 4, 5
- MetaCyc:stachyose degradation: 4, 6
- glycerolipid metabolism: 4, 5
- cytokinin biosynthesis: 4, 0
- C5-Branched dibasic acid metabolism: 4, 2
- MetaCyc:pyrimidine deoxyribonucleotides de novo biosynthesis I: 4, 3
- MetaCyc:pyrimidine deoxyribonucleotides de novo biosynthesis II: 4, 3
- Porphyrin metabolism: 4, 7
- Thiamine metabolism: 4, 8
- MetaCyc:NAD salvage (plants): 4, 35
- MetaCyc:NAD salvage pathway V (PNC V cycle): 4, 35
- MetaCyc:nitrogen remobilization from senescing leaves: 3, 7
- MetaCyc:adenosine ribonucleotides de novo biosynthesis: 3, 4
- MetaCyc:GDP-alpha-D-glucose biosynthesis: 3, 4
- MetaCyc:sucrose degradation III (sucrose invertase): 3, 6
- MetaCyc:guanosine ribonucleotides de novo biosynthesis: 3, 3
- MetaCyc:glyoxylate cycle: 3, 4
- MetaCyc:purine deoxyribonucleosides salvage: 3, 5
- MetaCyc:L-valine degradation I: 3, 24
- MetaCyc:photorespiration I: 3, 6
- MetaCyc:photorespiration III: 3, 6
- MetaCyc:ornithine-citrulline shuttle: 3, 8
- MetaCyc:heme b biosynthesis I (aerobic): 3, 4
- MetaCyc:assimilatory sulfate reduction II: 3, 5
- sulfur assimilation: 3, 5
- MetaCyc:D-galactose detoxification: 3, 6
- lysine synthesis: 3, 3
- diacylglycerol synthesis, chloroplast: 3, 0
- Exchange and demand reactions: 3, 0
- Pentose and glucuronate interconversions: 3, 6
- MetaCyc:pyrimidine ribonucleosides salvage I: 3, 7
- MetaCyc:L-tyrosine degradation I: 3, 12
- Vitamin B6 metabolism: 3, 5
- MetaCyc:phytyl diphosphate biosynthesis: 3, 2
- Phenylpropanoid biosynthesis: 3, 9
- MetaCyc:phylloquinol biosynthesis: 3, 1
- MetaCyc:adenosine nucleotides degradation I: 3, 8
- MetaCyc:S-methyl-5-thio-alpha-D-ribose 1-phosphate degradation I: 3, 5
- Biotin metabolism: 3, 2
- MetaCyc:allantoin degradation to ureidoglycolate II (ammonia producing): 3, 5
- Cyanoamino acid metabolism: 3, 10
- MetaCyc:L-glutamate degradation IV: 3, 12
- MetaCyc:5-deoxystrigol biosynthesis: 3, 3
- MetaCyc:Inorganic Nitrogen Assimilation: 2, 10
- MetaCyc:ammonia assimilation cycle II: 2, 10
- MetaCyc:glutamate-glutamine shuttle: 2, 10
- MetaCyc:UTP and CTP de novo biosynthesis: 2, 5
- MetaCyc:ethanol degradation II: 2, 2
- MetaCyc:reactive oxygen species degradation: 2, 3
- MetaCyc:superoxide radicals degradation: 2, 3
- MetaCyc:L-homoserine biosynthesis: 2, 4
- MetaCyc:CMP phosphorylation: 2, 3
- MetaCyc:L-phenylalanine degradation III: 2, 10
- MetaCyc:pentose phosphate pathway (oxidative branch) I: 2, 13
- MetaCyc:glutathione biosynthesis: 2, 1
- Sulfur metabolism: 2, 2
- MetaCyc:beta-alanine biosynthesis II: 2, 1
- MetaCyc:pentose phosphate pathway (non-oxidative branch) I: 2, 11
- MetaCyc:L-citrulline degradation: 2, 4
- MetaCyc:L-threonine biosynthesis: 2, 3
- MetaCyc:L-serine biosynthesis I: 2, 5
- Fatty acid metabolism: 2, 3
- MetaCyc:L-phenylalanine biosynthesis II: 2, 1
- MetaCyc:L-tyrosine biosynthesis II: 2, 1
- MetaCyc:3-dehydroquinate biosynthesis I: 2, 4
- MetaCyc:L-isoleucine biosynthesis I (from threonine): 2, 2
- MetaCyc:GDP-mannose biosynthesis: 2, 4
- MetaCyc:L-Ndelta-acetylornithine biosynthesis: 2, 0
- MetaCyc:L-arginine degradation VI (arginase 2 pathway): 2, 0
- MetaCyc:L-proline biosynthesis III (from L-ornithine): 2, 0
- MetaCyc:beta-carotene biosynthesis: 2, 0
- MetaCyc:L-methionine biosynthesis II: 2, 1
- MetaCyc:S-adenosyl-L-methionine salvage II: 2, 2
- MetaCyc:neoxanthin biosynthesis: 2, 0
- MetaCyc:UDP-alpha-D-glucose biosynthesis: 2, 2
- MetaCyc:cyanate degradation: 2, 1
- MetaCyc:assimilatory sulfate reduction IV: 2, 5
- NAD synthesis: 2, 0
- pyruvate decarboxylation: 2, 9
- lysophosphatidic acid synthesis, chloroplast: 2, 0
- phosphatidic acid synthesis, chloroplast: 2, 0
- phosphatidylglycerol synthesis, chloroplast: 2, 2
- sulfolipid synthesis, prokaryotic pathway: 2, 2
- MetaCyc:alpha-linolenate metabolites biosynthesis: 2, 1
- MetaCyc:trans, trans-farnesyl diphosphate biosynthesis: 2, 0
- MetaCyc:alpha-carotene biosynthesis: 2, 0
- MetaCyc:NAD(P)/NADPH interconversion: 2, 5
- MetaCyc:4-aminobenzoate biosynthesis I: 2, 0
- MetaCyc:gamma-glutamyl cycle: 2, 4
- MetaCyc:pyrimidine salvage pathway: 2, 6
- MetaCyc:methylglyoxal degradation I: 2, 6
- MetaCyc:methylglyoxal degradation VIII: 2, 6
- MetaCyc:pyrimidine deoxyribonucleotide phosphorylation: 2, 3
- Salicylic acid biosynthesis: 2, 0
- MetaCyc:mannitol degradation II: 2, 4
- Phosphonate and phosphinate metabolism: 2, 4
- Styrene degradation: 2, 37
- MetaCyc:uracil degradation I (reductive): 2, 0
- MetaCyc:mannitol biosynthesis: 2, 4
- Steroid biosynthesis: 2, 14
- MetaCyc:coenzyme A biosynthesis II (eukaryotic): 2, 2
- MetaCyc:pseudouridine degradation: 2, 9
- MetaCyc:allantoin degradation to glyoxylate II: 2, 3
- MetaCyc:biotin biosynthesis from 8-amino-7-oxononanoate I: 2, 2
- Polyketide sugar unit biosynthesis: 2, 3
- MetaCyc:6-hydroxymethyl-dihydropterin diphosphate biosynthesis I: 2, 4
- MetaCyc:allantoin degradation to ureidoglycolate I (urea producing): 2, 2
- Chlorocyclohexane and chlorobenzene degradation: 2, 2
- MetaCyc:4-aminobutanoate degradation I: 2, 5
- MetaCyc:ketogenesis: 2, 7
- MetaCyc:S-methyl-5'-thioadenosine degradation I: 2, 4
- MetaCyc:cyanide detoxification I: 2, 6
- Sphingolipid metabolism: 2, 5
- MetaCyc:L-glutamate biosynthesis V: 1, 5
- MetaCyc:glutathione-peroxide redox reactions: 1, 1
- MetaCyc:glycine degradation: 1, 1
- MetaCyc:L-glutamine degradation I: 1, 8
- MetaCyc:malate-oxaloacetate shuttle I: 1, 2
- MetaCyc:malate-oxaloacetate shuttle II: 1, 2
- MetaCyc:L-aspartate biosynthesis: 1, 2
- MetaCyc:L-aspartate degradation I: 1, 2
- MetaCyc:glycerol-3-phosphate shuttle: 1, 0
- MetaCyc:L-cysteine biosynthesis I: 1, 2
- MetaCyc:adenosine deoxyribonucleotides de novo biosynthesis I: 1, 3
- MetaCyc:photosynthesis light reactions I (plastocyanin): 1, 2
- MetaCyc:L-phenylalanine biosynthesis III (cytosolic, plants): 1, 0
- MetaCyc:gallate biosynthesis: 1, 0
- MetaCyc:L-proline biosynthesis I (from L-glutamate): 1, 0
- MetaCyc:L-proline degradation I: 1, 0
- MetaCyc:seleno-amino acid biosynthesis (plants): 1, 2
- MetaCyc:violaxanthin, antheraxanthin and zeaxanthin interconversion: 1, 0
- MetaCyc:abscisic acid biosynthesis: 1, 0
- MetaCyc:CO2 fixation into oxaloacetate (anaplerotic): 1, 0
- MetaCyc:sulfate activation for sulfonation: 1, 2
- UMP synthesis: 1, 2
- MetaCyc:L-glutamine biosynthesis I: 1, 5
- MetaCyc:ammonia assimilation cycle I: 1, 5
- glutamine synthesis: 1, 5
- THF recycling: 1, 0
- pyrophosphate recycling: 1, 0
- PRPP synthesis: 1, 12
- MetaCyc:UDP-alpha-D-galactose biosynthesis: 1, 0
- UDP-galactose synthesis: 1, 0
- CDP-diacylglycerol synthesis, chloroplast: 1, 1
- phosphatidylglycerophosphate synthesis, chloroplast: 1, 0
- MetaCyc:sulfoquinovosyl diacylglycerol biosynthesis: 1, 1
- lipid remodeling, heat shock stress: 1, 0
- MetaCyc:jasmonic acid biosynthesis: 1, 1
- MetaCyc:traumatin and (Z)-3-hexen-1-yl acetate biosynthesis: 1, 1
- oxylipin metabolism: 1, 1
- MetaCyc:geranyl diphosphate biosynthesis: 1, 0
- MetaCyc:polyisoprenoid biosynthesis: 1, 0
- MetaCyc:geranylgeranyl diphosphate biosynthesis: 1, 0
- MetaCyc:plaunotol biosynthesis: 1, 0
- Redox cofactors: 1, 0
- MetaCyc:lutein biosynthesis: 1, 0
- MetaCyc:L-asparagine biosynthesis I: 1, 0
- MetaCyc:trans-zeatin biosynthesis: 1, 0
- MetaCyc:3-(4-hydroxyphenyl)pyruvate biosynthesis: 1, 2
- MetaCyc:glutathione degradation: 1, 2
- MetaCyc:phytate degradation I: 1, 2
- MetaCyc:D-myo-inositol (1,4,5)-trisphosphate degradation: 1, 2
- MetaCyc:myo-inositol biosynthesis: 1, 2
- MetaCyc:guanosine deoxyribonucleotides de novo biosynthesis I: 1, 3
- MetaCyc:lysine degradation II: 1, 8
- MetaCyc:lysine degradation III: 1, 8
- MetaCyc:putrescine degradation IV: 1, 1
- MetaCyc:glycine betaine biosynthesis III (plants): 1, 1
- Lysine degradation: 1, 2
- MetaCyc:selenate reduction: 1, 2
- Chloroalkane and chloroalkene degradation: 1, 1
- Limonene degradation: 1, 1
- alpha-Linolenic acid metabolism: 1, 1
- MetaCyc:D-sorbitol degradation I: 1, 4
- MetaCyc:nonaprenyl diphosphate biosynthesis II: 1, 0
- MetaCyc:trans-lycopene biosynthesis II (oxygenic phototrophs and green sulfur bacteria): 1, 1
- MetaCyc:salicylate biosynthesis I: 1, 0
- MetaCyc:salicylate biosynthesis II: 1, 0
- MetaCyc:pyrimidine nucleobases salvage I: 1, 1
- MetaCyc:4-amino-2-methyl-5-diphosphomethylpyrimidine biosynthesis I: 1, 7
- MetaCyc:L-ascorbate biosynthesis I (plants, L-galactose pathway): 1, 1
- MetaCyc:vitamin E biosynthesis (tocotrienols): 1, 3
- Diterpenoid biosynthesis: 1, 4
- MetaCyc:L-arginine degradation I (arginase pathway): 1, 0
- MetaCyc:L-ornithine biosynthesis II: 1, 0
- MetaCyc:homocysteine and cysteine interconversion: 1, 1
- MetaCyc:plastoquinol-9 biosynthesis I: 1, 1
- Sesquiterpenoid and triterpenoid biosynthesis: 1, 1
- Flavonoid biosynthesis: 1, 5
- MetaCyc:octaprenyl diphosphate biosynthesis: 1, 13
- MetaCyc:L-arginine degradation X (arginine monooxygenase pathway): 1, 28
- MetaCyc:indole-3-acetate biosynthesis II: 1, 28
- MetaCyc:pyrimidine deoxyribonucleotides dephosphorylation: 1, 0
- MetaCyc:1D-myo-inositol hexakisphosphate biosynthesis III (Spirodela polyrrhiza): 1, 0
- MetaCyc:UDP-beta-L-arabinose biosynthesis I (from UDP-alpha-D-xylose): 1, 4
- MetaCyc:tetrahydrofolate biosynthesis I: 1, 0
- MetaCyc:UDP-alpha-D-galacturonate biosynthesis I (from UDP-D-glucuronate): 1, 9
- MetaCyc:phosphatidylethanolamine biosynthesis II: 1, 5
- MetaCyc:pyrimidine ribonucleosides salvage II: 1, 2
- MetaCyc:UDP-alpha-D-xylose biosynthesis: 1, 9
- MetaCyc:urea degradation II: 1, 1
- MetaCyc:GDP-L-fucose biosynthesis II (from L-fucose): 1, 2
- Aminobenzoate degradation: 1, 0
- MetaCyc:VTC2 cycle: 1, 3
- MetaCyc:UDP-alpha-D-galacturonate biosynthesis II (from D-galacturonate): 1, 2
- Steroid hormone biosynthesis: 1, 16
- Anthocyanin biosynthesis: 1, 22
- MetaCyc:anthocyanidin modification (Arabidopsis): 1, 22
- MetaCyc:GDP-L-fucose biosynthesis I (from GDP-D-mannose): 1, 2
- Degradation of aromatic compounds: 1, 1
- MetaCyc:L-asparagine degradation I: 1, 8
- MetaCyc:guanine and guanosine salvage III: 1, 0
- MetaCyc:4-aminobutanoate degradation IV: 1, 3
- MetaCyc:pyruvate fermentation to (S)-lactate: 1, 2
- MetaCyc:pyrimidine deoxyribonucleosides salvage: 1, 2
- MetaCyc:heme a biosynthesis: 1, 1
- Lipopolysaccharide biosynthesis: 1, 2
- MetaCyc:fructose 2,6-bisphosphate biosynthesis: 1, 4
- MetaCyc:cyanide degradation: 1, 2
- MetaCyc:cinnamate esters biosynthesis: 1, 19
- MetaCyc:D-mannose degradation I: 1, 2
- MetaCyc:coniferin metabolism: 1, 0
- MetaCyc:glycerol degradation I: 1, 2
- MetaCyc:UDP-beta-L-rhamnose biosynthesis: 1, 3
- MetaCyc:L-serine biosynthesis II: 1, 2
- MetaCyc:UDP-alpha-D-glucuronate biosynthesis (from myo-inositol): 1, 1
- MetaCyc:mevalonate pathway I (eukaryotes and bacteria): 1, 3
- MetaCyc:phosphopantothenate biosynthesis I: 1, 1
- MetaCyc:trehalose biosynthesis I: 1, 13
- MetaCyc:glycine biosynthesis: 1, 2
- MetaCyc:UDP-alpha-D-glucuronate biosynthesis (from UDP-glucose): 1, 4
- MetaCyc:L-methionine degradation I (to L-homocysteine): 1, 2
- MetaCyc:sphingolipid biosynthesis (plants): 1, 3

Biomass reaction BiomassRxn (biomass): 5 H2O, water + 10 Adenosine 5-triphosphate + Nicotinamide adenine dinucleotide + 6 Nicotinamide adenine dinucleotide phosphate - reduced + 2.5 O2, oxygen + Glucose + 5 H+, proton + Pigments + Proteins + Lipid + Starch, X+5 glucose units + Secondary metabolites and precursors prod. in chloroplast => 5 Nicotinamide adenine dinucleotide phosphate + 10 Adenosine 5-diphosphate + 10 Orthophosphate

Biomass reaction PigmentPool (biomass): 0.1305 beta-Carotene + [PR010401] Chlorophyll_a + 0.3212 [PR010401] Chlorophyll_b + 0.0112 Zeaxanthin + 0.0112 Antheraxanthin + 0.1497 Lutein + 0.0596 neoxanthin + 0.0112 Violaxanthin => Pigments